Klebsiella_oxytoca_Metacyc (JunGeng/Microbiota-D3): mannitol cycle
Organism: Klebsiella oxytoca
3 reactions and 10 genes.

- ATP + beta-D-fructofuranose -> ADP + beta-D-fructofuranose 6-phosphate + H+ in the system. fructokinase;ATP:D-fructose 6-phosphotransferase;manno(fructo)kinase (EC 2.7.1.4), encoded by WP_003029584.1 or WP_025106272.1 or WP_025107095.1 or WP_032751860.1 or WP_047723018.1 or WP_047724322.1.
- D-mannitol 1-phosphate + NAD+ <-> beta-D-fructofuranose 6-phosphate + NADH + H+ in the system. mannitol-1-phosphate 5-dehydrogenase (EC 1.1.1.17), encoded by WP_025106769.1. PMID 9309770.
- D-mannitol 1-phosphate + H2O -> D-mannitol + phosphate in the system. mannitol-1-phosphatase;mannose-1-phosphate phosphatase (EC 3.1.3.22), encoded by WP_009654668.1 or WP_025106974.1 or WP_047723268.1.

Genes: WP_003029584.1, WP_025106272.1, WP_025107095.1, WP_032751860.1, WP_047723018.1, WP_047724322.1, WP_025106769.1, WP_009654668.1, WP_025106974.1, WP_047723268.1